Pathway: Inositol phosphate metabolism - Gordonia sp. PS3
KEGG pathway gop00562
Organism: Gordonia sp. PS3 (Prokaryotes > Bacteria > Actinomycetota > Gordonia)
Projected from a reference pathway through KEGG orthologs, so not all of it need apply to this organism.
Only part of this genome's gene assignments is listed here.
Class: Metabolism > Carbohydrate metabolism

## Reactions
1D-myo-Inositol 3-phosphate => myo-Inositol. 1D-myo-Inositol 3-phosphate + H2O <=> myo-Inositol + Orthophosphate (R01187, EC 3.1.3.25). Catalysed by myo-inositol-1(or 4)-monophosphatase: ACE11G_07305, ACE11G_09840.
1-Phosphatidyl-D-myo-inositol => Inositol 1-phosphate. 1-Phosphatidyl-D-myo-inositol + H2O <=> Inositol 1-phosphate + 1,2-Diacyl-sn-glycerol (R03332, EC 3.1.4.3). Catalysed by phospholipase C: ACE11G_01205.
Inositol 1-phosphate => myo-Inositol. Inositol 1-phosphate + H2O <=> myo-Inositol + Orthophosphate (R01185, EC 3.1.3.25). Catalysed by myo-inositol-1(or 4)-monophosphatase: ACE11G_07305, ACE11G_09840.
3-Oxopropanoate => Acetyl-CoA. 3-Oxopropanoate + CoA + NAD+ <=> Acetyl-CoA + CO2 + NADH + H+ (R00705, EC 1.2.1.18, 1.2.1.27). Catalysed by malonate-semialdehyde dehydrogenase (acetylating) / methylmalonate-semialdehyde dehydrogenase: ACE11G_04950.
3-Oxopropanoate => Acetyl-CoA. 3-Oxopropanoate + CoA + NADP+ <=> Acetyl-CoA + CO2 + NADPH + H+ (R00706, EC 1.2.1.18). Catalysed by malonate-semialdehyde dehydrogenase (acetylating) / methylmalonate-semialdehyde dehydrogenase: ACE11G_04950.
Glycerone phosphate => D-Glyceraldehyde 3-phosphate. D-Glyceraldehyde 3-phosphate <=> Glycerone phosphate (R01015, EC 5.3.1.1). Catalysed by triosephosphate isomerase (TIM): tpiA (ACE11G_09195).
1D-myo-Inositol 3-phosphate => 1-Phosphatidyl-1D-myo-inositol 3-phosphate. 1D-myo-Inositol 3-phosphate + CDP-diacylglycerol <=> 1-Phosphatidyl-1D-myo-inositol 3-phosphate + CMP (R13328, EC 2.7.8.-). Catalysed by phosphatidylinositol phosphate synthase: pgsA (ACE11G_09540).
myo-Inositol 4-phosphate => myo-Inositol. myo-Inositol 4-phosphate + H2O <=> myo-Inositol + Orthophosphate (R01186, EC 3.1.3.25). Catalysed by myo-inositol-1(or 4)-monophosphatase: ACE11G_07305, ACE11G_09840.
D-Glucose 6-phosphate <=> 1D-myo-Inositol 3-phosphate (R07324, EC 5.5.1.4). Catalysed by myo-inositol-1-phosphate synthase: ACE11G_00315.
